One subsystem of synechococcus_standard (Robaina/cgem_galapagos), a genome-scale metabolic model of Synechococcus elongatus PCC 7942 = FACHB-805: 3 reactions and 1 gene.
The model file names no subsystems; reactions are grouped by the subsystem or pathway that their identifiers have in BiGG, VMH, KEGG or MetaCyc, so a group may be only a fragment of its pathway.

- Cyanate + H+ + HCO3- -> Carbamate + CO2 in the cytosol. Cyanate lyase, encoded by None.
- 2 Reduced ferredoxin + 2 H+ + Nitrate -> 2 Oxidized ferredoxin + H2O + Nitrite in the cytosol. Nitrite reductase (ferredoxin), encoded by None.
- 6 Reduced ferredoxin + 8 H+ + Nitrite -> 6 Oxidized ferredoxin + 2 H2O + ammonium ion in the cytosol. Nitrite reductase (ferredoxin), encoded by None.

Subsystem: Nitrogen metabolism